Entner-Doudoroff pathway III (semi-phosphorylative) in an organism or community that the file does not name
Subsystem of HS (PaulineGHG/aucomana), a genome-scale metabolic model of an organism or community that the file does not name. It holds 6 reactions and 11 genes.

1. phosphopyruvate hydratase (2PGADEHYDRAT-RXN)
   2-phospho-D-glycerate ⇌ H2O + phosphoenolpyruvate  (cytosol)
   Genes: (EcHS_A1654) or (EcHS_A2923)

2. pyruvate kinase I (PEPDEPHOS-RXN)
   H+ + phosphoenolpyruvate + ADP → pyruvate + ATP  (cytosol)
   Genes: (EcHS_A1757) or (EcHS_A1947)

3. 2,3-bisphosphoglycerate-dependent phosphoglycerate mutase (3PGAREARR-RXN)
   2-phospho-D-glycerate ⇌ 3-phospho-D-glycerate  (cytosol)
   Genes: (EcHS_A3824) or (EcHS_A4631) or (EcHS_A0809)

4. 2-dehydro-3-deoxygluconokinase (DEOXYGLUCONOKIN-RXN)
   2-dehydro-3-deoxy-D-gluconate + ATP → H+ + 2-dehydro-3-deoxy-D-gluconate 6-phosphate + ADP  (cytosol)
   Genes: (EcHS_A1856) or (EcHS_A3729)

5. 2-dehydro-3-deoxyphosphogluconate aldolase/4-hydroxy-2-oxoglutarate aldolase (KDPGALDOL-RXN)
   2-dehydro-3-deoxy-D-gluconate 6-phosphate → pyruvate + D-glyceraldehyde 3-phosphate  (cytosol)
   Genes: (EcHS_A1942) or (EcHS_A3905)

6. D-Glucono-1,5-lactone lactonohydrolase (GLUCONOLACT-RXN)
   D-glucono-1,5-lactone + H2O → H+ + D-gluconate  (cytosol)

Genes: EcHS_A1654, EcHS_A2923, EcHS_A3824, EcHS_A4631, EcHS_A0809, EcHS_A1856, EcHS_A3729, EcHS_A1942, EcHS_A3905, EcHS_A1757, EcHS_A1947